AGORA2 Enterococcus faecalis T5: Peptide metabolism
Organism: Enterococcus faecalis T5
18 reactions and 2 genes.

- L-alanyl-L-aspartate + Water <=> L-alanine + L-aspartate in the cytosol. Hydrolysis of L-alanyl-L-aspartate (EC 3.4.11.23), encoded by map [WMS_RS13535] or WMS_RS08380. MetaNetX MNXR63966.
- L-alanyl-L-glutamine + Water <=> L-alanine + L-glutamine in the cytosol. Hydrolysis of L-alanyl-L-glutamine (EC 3.4.11.23), encoded by map [WMS_RS13535] or WMS_RS08380. MetaNetX MNXR63967.
- L-alanyl-L-glutamate + Water <=> L-alanine + L-glutamate in the cytosol. Hydrolysis of L-alanyl-L-glutamate (EC 3.4.11.23), encoded by map [WMS_RS13535] or WMS_RS08380. MetaNetX MNXR46338.
- L-alanylglycine + Water <=> L-alanine + Glycine in the cytosol. Hydrolysis of L-alanylglycine (EC 3.4.11.23), encoded by map [WMS_RS13535] or WMS_RS08380. MetaNetX MNXR63968.
- L-alanyl-L-histidine + Water <=> L-alanine + L-histidine in the cytosol. Hydrolysis of L-alanyl-L-histidine (EC 3.4.11.23), encoded by map [WMS_RS13535] or WMS_RS08380. MetaNetX MNXR63969.
- L-alanyl-L-leucine + Water <=> L-alanine + L-leucine in the cytosol. Hydrolysis of L-alanyl-L-leucine (EC 3.4.11.23), encoded by map [WMS_RS13535] or WMS_RS08380. MetaNetX MNXR14387.
- L-alanyl-L-threonine + Water <=> L-alanine + L-threonine in the cytosol. Hydrolysis of L-alanyl-L-threonine (EC 3.4.11.23), encoded by map [WMS_RS13535] or WMS_RS08380. MetaNetX MNXR80879.
- Water + L-methionyl-L-alanine <=> L-alanine + L-methionine in the cytosol. Hydrolysis of L-methionyl-L-alanine (EC 3.4.11.23), encoded by map [WMS_RS13535] or WMS_RS08380. MetaNetX MNXR80876.
- Glycyl-L-methionine + Water <=> Glycine + L-methionine in the cytosol. Hydrolysis of Glycyl-L-methionine (EC 3.4.11.23), encoded by map [WMS_RS13535] or WMS_RS08380. MetaNetX MNXR63965.
- Glycyl-L-asparagine + Water <=> L-asparagine + Glycine in the cytosol. Hydrolysis of Glycyl-L-asparagine (EC 3.4.11.23), encoded by map [WMS_RS13535] or WMS_RS08380. MetaNetX MNXR63971.
- Glycyl-L-aspartate + Water <=> L-aspartate + Glycine in the cytosol. Hydrolysis of Glycyl-L-aspartate (EC 3.4.11.23), encoded by map [WMS_RS13535] or WMS_RS08380. MetaNetX MNXR63975.
- Glycyl-L-glutamine + Water <=> L-glutamine + Glycine in the cytosol. Hydrolysis of Glycyl-L-glutamine (EC 3.4.11.23), encoded by map [WMS_RS13535] or WMS_RS08380. MetaNetX MNXR63972.
- Glycyl-L-glutamate + Water <=> L-glutamate + Glycine in the cytosol. Hydrolysis of Glycyl-L-glutamate (EC 3.4.11.23), encoded by map [WMS_RS13535] or WMS_RS08380. MetaNetX MNXR63973.
- Glycylleucine + Water <=> Glycine + L-leucine in the cytosol. Hydrolysis of Glycylleucine (EC 3.4.11.2), encoded by map [WMS_RS13535] or WMS_RS08380. MetaNetX MNXR100349.
- Glycylphenylalanine + Water <=> Glycine + L-phenylalanine in the cytosol. Hydrolysis of Glycylphenylalanine (EC 3.4.11.2), encoded by map [WMS_RS13535] or WMS_RS08380. MetaNetX MNXR100357.
- Glycylproline + Water <=> Glycine + L-proline in the cytosol. Hydrolysis of Prolylglycine (EC 3.4.13.18), encoded by map [WMS_RS13535] or WMS_RS08380. MetaNetX MNXR100360.
- Glycyl-L-tyrosine + Water <=> Glycine + L-tyrosine in the cytosol. Hydrolysis of Glycyl-L-tyrosine (EC 3.4.11.23), encoded by map [WMS_RS13535] or WMS_RS08380. MetaNetX MNXR29607.
- Gly-Cys + Water => L-cysteine + Glycine in the cytosol. Gly-Cys aminopeptidase, encoded by map [WMS_RS13535] or WMS_RS08380. MetaNetX MNXR29604.

Genes: map, WMS_RS08380